One subsystem of Path2Models BMID000000141087, a genome-scale metabolic model of Streptococcus salivarius (strain CCHSS3): 10 reactions and 5 genes.
The model assigns no subsystems; reactions are grouped by the KEGG pathway of their KEGG reaction, so a group may be only a fragment of its pathway. Arrows are two-way because the pipeline did not curate directions.

reaction | equation | compartment | EC | gene rule | PMID
Biotinyl-5'-AMP:apo-[carboxylase] ligase (AMP-forming) | H(+) + AMP + Holo-[carboxylase] <=> biotinyl-5'-AMP + Apo-[carboxylase] | intracellular | 6.3.4.10, 6.3.4.11, 6.3.4.15, 6.3.4.9 | SALIVB_1164 | -
biotin:CoA ligase (AMP-forming) | H(+) + ATP + biotin <=> diphosphate(3-) + biotinyl-5'-AMP | intracellular | 6.2.1.11, 6.3.4.10, 6.3.4.11, 6.3.4.15, 6.3.4.9 | SALIVB_1164 | -
3-hydroxyglutaryl-[acp]-methyl-ester:NADP+ oxidoreductase | H(+) + NADPH + 3-Ketoglutaryl-[acp] methyl ester <=> NADP(+) + 3-Hydroxyglutaryl-[acp] methyl ester | intracellular | 1.1.1.100 | SALIVB_0390 | -
3-hydroxyglutaryl-[acp]-methyl-ester hydro-lyase | H2O + Enoylglutaryl-[acp] methyl ester <=> 3-Hydroxyglutaryl-[acp] methyl ester | intracellular | 4.2.1.59 | SALIVB_0393 | -
3-hydroxypimeloyl-[acp]-methyl-ester:NADP+ oxidoreductase | H(+) + NADPH + 3-Ketopimeloyl-[acp] methyl ester <=> NADP(+) + 3-Hydroxypimeloyl-[acp] methyl ester | intracellular | 1.1.1.100 | SALIVB_0390 | -
3-hydroxypimeloyl-[acp]-methyl-ester hydro-lyase | H2O + Enoylpimeloyl-[acp] methyl ester <=> 3-Hydroxypimeloyl-[acp] methyl ester | intracellular | 4.2.1.59 | SALIVB_0393 | -
S-Adenosyl-L-methionine:8-amino-7-oxononanoate aminotransferase | 8-amino-7-oxononanoic acid zwitterion + S-adenosyl-L-methionine <=> 7,8-diaminononanoate cation + S-adenosyl-4-methylthio-2-oxobutanoate | intracellular | 2.6.1.62 | MetaCyc_GI6B_496_MONOMER | -
7,8-Diaminononanoate:carbon-dioxide cyclo-ligase | 3 H(+) + dethiobiotin(1-) + ADP + phosphate <=> 7,8-diaminononanoate cation + CO(2) + ATP | intracellular | 6.3.3.3 | - | -
glutaryl-[acp]-methyl-ester:malonyl-[acyl-carrier protein] C-acyltransferase (decarboxylating) | CO(2) + holo-[acyl-carrier protein] + 3-Ketopimeloyl-[acp] methyl ester <=> carboxyacetyl-[acyl-carrier protein] + Glutaryl-[acp] methyl ester | intracellular | 2.3.1.179, 2.3.1.41 | SALIVB_0391 | -
malonyl-[acyl-carrier protein]-methyl-ester:malonyl-[acyl-carrier protein] C-acyltransferase | CO(2) + holo-[acyl-carrier protein] + 3-Ketoglutaryl-[acp] methyl ester <=> carboxyacetyl-[acyl-carrier protein] + Malonyl-[acp] methyl ester | intracellular | 2.3.1.179, 2.3.1.41 | SALIVB_0391 | -

Subsystem: Biotin metabolism